One subsystem of AGORA2 Enterococcus faecalis ERV72, a genome-scale metabolic model of Enterococcus faecalis ERV72, version 2.01: 3 reactions and 2 genes.

reaction | equation | compartment | EC | gene rule | PMID
4-oxalocrotonate tautomerase | 2-Hydroxymuconate <-> 4-Oxalocrotonate | cytosol | 5.3.2.6 | HMPREF1339_RS10005 | -
4-Oxalocrotonate decarboxylase | H2O + H+ + 4-Oxalocrotonate <-> 4-Hydroxy-2-oxopentanoate + CO2 | cytosol | - | WP_002355939.1 | -
4-hydroxy-3-polyprenylbenzoate carboxy-lyase | 2-Polyprenylphenol + CO2 <-> 4-Hydroxy-3-polyprenylbenzoate + H+ | cytosol | - | WP_002355939.1 | -

Genes: HMPREF1339_RS10005, WP_002355939.1

Subsystem: Benzoate degradation